Pathway: Bacterial secretion system - Xanthomonas citri pv. citri MN10
KEGG pathway xcw03070
Organism: Xanthomonas citri pv. citri MN10 (Prokaryotes > Bacteria > other Gammaproteobacteria > Xanthomonas)
The steps and any description are KEGG's general ones. This genome's genes are matched to them by orthology.
Class: Environmental Information Processing > Membrane transport

Gram-negative bacteria secrete a wide range of proteins whose functions include biogenesis of organelles, such as pilli and flagella, nutrient acquisition, virulence, and efflux of drugs and other toxins. Six distinct secretion systems have been shown to mediate protein export through the inner and outer membranes of Gram-negative bacteria. These pathways are highly conserved throughout the Gram-negative bacterial species. In Gram-positive bacteria, secreted proteins are commonly translocated across the single membrane by the Sec pathway or the two-arginine (Tat) pathway.

Genes:
J162_03628: type I secretion outer membrane protein, TolC family [K12340]
J162_02352: type I secretion membrane fusion protein, HlyD family [K11003]
J162_02353: type I secretion system ABC transporter, HlyB family [K11004]
J162_02953: hypothetical protein [K04057]
J162_00534: Type II secretory pathway, component PulD [K03219]
J162_00528: type III secretion apparatus lipoprotein, YscJ/HrcJ family [K03222]
J162_00521: type III secretion apparatus protein, YscR/HrcR family [K03226]
J162_00520: type III secretion protein, HrpO family [K03227]
J162_00533: type III secretion protein SpaR/YscT/HrcT [K03228]
J162_00525: type III secretion protein, YscU/HrpY family [K03229]
J162_00524: Type III secretory pathway, component EscV [K03230]
J162_00531: type III secretion apparatus H+-transporting two-sector ATPase [K03224; EC 7.4.2.8]
J162_00522: type III secretion system apparatus protein YscQ/HrcQ [K03225]
J162_00530: type III secretion apparatus protein, HrpE/YscL family [K03223]
J162_00812: type II secretion system protein D (GspD) [K02453]
J162_03696: type II secretion system protein D [K02453]
J162_00811: Type IV pilus biogenesis/PDZ domain [K02452]
J162_00814: type II secretion system protein F [K02455]
J162_03705: Type II secretory pathway, component PulF [K02455]
J162_00815: type II secretion system protein G (GspG) [K02456]
J162_03704: type II secretion system protein G [K02456]
J162_00816: type II secretion system protein H (GspH) [K02457]
J162_03703: type II secretion system protein H [K02457]
J162_00817: type II secretion system protein I (GspI) [K02458]
J162_03702: prepilin-type N-terminal cleavage/methylation domain [K02458]
J162_00818: type II secretion system protein J (GspJ) [K02459]
J162_03701: hypothetical protein [K02459]
J162_00819: type II secretion system protein K (GspK) [K02460]
J162_03700: Type II secretory pathway, component PulK [K02460]
J162_00820: type II secretion system protein L (GspL) [K02461]
J162_03699: Tfp pilus assembly protein PilN [K02461]
J162_00821: type II secretion system protein M (GspM) [K02462]
J162_03698: Type II secretion system (T2SS), protein M subtype b [K02462]
J162_00813: type II secretion system protein E [K02454; EC 7.4.2.8]
J162_04350: Type II secretory pathway, ATPase PulE/Tfp pilus assembly pathway, ATPase PilB [K02454; EC 7.4.2.8]
J162_03706: type II secretion system protein E (GspE) [K02454; EC 7.4.2.8]
J162_02676: protein-export membrane protein, SecD/SecF family [K03072]
J162_02675: protein translocase subunit secF [K03074]
J162_01081: protein translocase subunit secE/sec61 gamma [K03073]
J162_02872: protein translocase subunit secG [K03075]
J162_01115: protein translocase subunit secY/sec61 alpha [K03076]
J162_02677: protein translocase subunit yajC [K03210]
J162_04511: protein translocase subunit yidC [K03217]
J162_00909: protein translocase subunit secA [K03070; EC 7.4.2.8]
J162_02722: signal recognition particle-docking protein FtsY [K03110]
J162_00335: protein translocase subunit secB [K03071]
J162_01427: signal recognition particle subunit FFH/SRP54 (srp54) [K03106; EC 3.6.5.4]
J162_04356: twin arginine-targeting protein translocase, TatA/E family [K03116]
J162_04355: Sec-independent protein translocase TatB [K03117]
J162_04354: Sec-independent protein translocase TatC [K03118]
J162_02787: Transglycosylase SLT domain [K03194]
J162_00077: Transglycosylase SLT domain [K03194]
J162_02786: TrbC/VIRB2 family [K03197]
J162_00088: TrbC/VIRB2 family [K03197]
J162_02785: Type IV secretory pathway, VirB3 component [K03198]
J162_02783: hypothetical protein [K03200]
J162_00085: Type IV secretion system protein [K03200]
J162_02790: Type IV secretory pathway, VirB9 component [K03204]
J162_00080: P-type conjugative transfer protein VirB9 [K03204]
J162_00082: Type IV secretory pathway, VirB6 component [K03201]
J162_02778: Type IV secretory pathway, VirB6 component [K03201]
J162_02782: Type IV secretory pathway, VirB6 component [K03201]
J162_02791: Type IV secretory pathway, component VirB8 [K03203]
J162_00081: Type IV secretory pathway, component VirB8 [K03203]
J162_02789: Type IV secretory pathway, VirB10 component [K03195]
J162_00079: Type IV secretory pathway, VirB10 component [K03195]
J162_00086: Type IV secretory pathway, VirB4 component [K03199; EC 7.4.2.8]
J162_02784: type IV secretion/conjugal transfer ATPase, VirB4 family [K03199; EC 7.4.2.8]
J162_02788: P-type DNA transfer ATPase VirB11 [K03196; EC 7.4.2.8]
J162_00078: P-type DNA transfer ATPase VirB11 [K03196; EC 7.4.2.8]
J162_02793: Type IV secretory pathway, VirD4 component [K03205; EC 7.4.2.8]
J162_04258: Rhs element Vgr protein [K11904]
J162_04278: Hemolysin-coregulated protein (uncharacterized) [K11903]
J162_04253: type VI secretion protein IcmF [K11891]
J162_04254: type IV / VI secretion system protein, DotU family [K11892]
J162_04273: type VI secretion ATPase, ClpV1 family [K11907]
